Pathway: Sulfur relay system - Lactobacillus acidophilus FSI4
KEGG pathway laf04122
Organism: Lactobacillus acidophilus FSI4 (Prokaryotes > Bacteria > Bacilli > Lactobacillus)
Derived from the reference map by orthology, which does not show that the pathway is active here.
Class: Genetic Information Processing > Folding, sorting and degradation

Ubiquitin and ubiquitin-like proteins (Ubls) are signalling messengers that control many cellular functions, such as cell proliferation, apoptosis, and DNA repair. It is suggested that Ub-protein modification evolved from prokaryotic sulfurtransfer systems. Molybdenum cofactor (Moco) and thiamin are sulfur-containing cofactors whose biosynthesis includes a key sulfur transfer step that uses unique sulfur carrier proteins, MoaD and ThiS. Ubiquitin, MoaD, and ThiS are all structurally related proteins whose C-termini are activated through adenylation by homologous E1-like enzymes. s2T biosynthesis may share similar chemistry with Moco and thiamin synthesis. In Saccharomyces cerevisiae, Urm1 and Uba4 function as part of a ubl protein conjugation system, though they have sequence homology to bacterial sulfur-transfer enzymes and the ability to function in sulfur transfer.

Interactions and regulation (reference wiring, genes placed by orthology):
* Key: -> activation, -| inhibition, => induced expression, =| repressed expression, --- binding, -+- dissociation, ..> indirect effect, -/- lost interaction, ... state change.
* nifS/SD55_1179 [iscS] -> thiI

Genes:
* mnmA (SD55_0845): tRNA-uridine 2-sulfurtransferase [K00566; EC 2.8.1.13]
* thiI (SD55_0812): tRNA uracil 4-sulfurtransferase [K03151; EC 2.8.1.4]
* nifS (SD55_0811): cysteine desulfurase [K04487; EC 2.8.1.7]
* SD55_1179: cysteine desulfurase [K04487; EC 2.8.1.7]
